Reactions with no subsystem in Saccharomyces cerevisiae (part 2 of 2)
Subsystem of Saccharomyces cerevisiae-O-971.673428820528 (SandraCastilloPriego/CarveFungi), a genome-scale metabolic model of Saccharomyces cerevisiae. It holds 272 reactions and 118 genes.

- ATP(4-) + coenzyme A(4-) + heptanoate => AMP(2-) + heptanoyl-CoA + diphosphate(3-) in the cytosol. long-chain-fatty-acid---CoA ligase (6.2.1.3), encoded by NP_013974.1 or NP_012257.1 or NP_014962.3 or NP_010931.3.
- heptanoyl-CoA + water => heptanoate + coenzyme A(4-) + H+ in the cytosol. acyl-CoA hydrolase (3.1.2.2|3.1.2.20), no gene assigned.
- ATP(4-) + coenzyme A(4-) + octanoate => AMP(2-) + octanoyl-CoA(4-) + diphosphate(3-) in the cytosol. long-chain-fatty-acid---CoA ligase (6.2.1.3), encoded by NP_013974.1 or NP_012257.1 or NP_014962.3 or NP_010931.3.
- water + octanoyl-CoA(4-) => coenzyme A(4-) + H+ + octanoate in the cytosol. acyl-CoA hydrolase (3.1.2.2|3.1.2.20), no gene assigned.
- ATP(4-) + coenzyme A(4-) + nooate => AMP(2-) + nooyl-CoA + diphosphate(3-) in the cytosol. long-chain-fatty-acid---CoA ligase (6.2.1.3), encoded by NP_013974.1 or NP_012257.1 or NP_014962.3 or NP_010931.3.
- nooyl-CoA + water => nooate + coenzyme A(4-) + H+ in the cytosol. acyl-CoA hydrolase (3.1.2.2|3.1.2.20), no gene assigned.
- acetyl-CoA(4-) + ethanol => ethyl acetate + coenzyme A(4-) in the cytosol. Acetyl-CoA:alcohol O-acetyltransferase (2.3.1.84) (EC 2.3.1.268), encoded by NP_011693.1 or NP_015022.3.
- acetyl-CoA(4-) + isoamylol => coenzyme A(4-) + isoamyl acetate in the cytosol. isoamyl acetate esterification (2.3.1.84), encoded by NP_011693.1 or NP_015022.3.
- 2-methylbutan-1-ol + acetyl-CoA(4-) => 2-methylbutyl acetate + coenzyme A(4-) in the cytosol. 2-methylbutyl acetate esterification (2.3.1.84), encoded by NP_011693.1 or NP_015022.3.
- acetyl-CoA(4-) + isobutanol => coenzyme A(4-) + isobutyl acetate in the cytosol. isobutyl acetate esterification (2.3.1.84), encoded by NP_011693.1 or NP_015022.3.
- episterol ester + water => 9xi-episterol + fatty acid in the lipid particle. sterol estarase (3.1.1.13), no gene assigned.
- ergosterol ester + water => ergosterol + fatty acid in the cytosol. sterol estarase (3.1.1.13), encoded by NP_013015.1.
- ergosterol + UDP-D-glucose(2-) => ergosteryl 3-beta-D-glucoside + H+ + UDP(3-) in the cytosol. UDP-glucose:ergosterol glucosyltransferase (EC 2.4.1.173), no gene assigned.
- ergosteryl ester + water => ergosterol + fatty acid in the lipid particle. sterol estarase (3.1.1.13), no gene assigned.
- fecosterol ester + water => fatty acid + fecosterol in the cytosol. sterol estarase (3.1.1.13), encoded by NP_013015.1.
- fecosterol ester + water => fatty acid + fecosterol in the lipid particle. sterol estarase (3.1.1.13), no gene assigned.
- water + lanosterol ester => fatty acid + lanosterol in the cytosol. sterol estarase (3.1.1.13), encoded by NP_013015.1.
- water + lanosteryl ester => fatty acid + lanosterol in the lipid particle. sterol estarase (3.1.1.13), no gene assigned.
- water + zymosterol ester => fatty acid + zymosterol in the cytosol. sterol estarase (3.1.1.13), encoded by NP_013015.1.
- water + zymosterol ester => fatty acid + zymosterol in the lipid particle. sterol estarase (3.1.1.13), no gene assigned.
- 2 water + 1,2-diacyl-sn-glycero-3-phosphocholine => 2 fatty acid + sn-glycero-3-phosphocholine + H+ in the cytosol. phosphatidylcholine acylhydrolase (3.1.1.4|3.1.1.5) (EC 3.1.1.32), encoded by NP_013015.1 or NP_013652.1.
- pentanoyl-CoA(4-) + water => pentanoate + coenzyme A(4-) + H+ in the cytosol. acyl-CoA hydrolase (3.1.2.2|3.1.2.20), no gene assigned.
- pentanoyl-CoA(4-) + water => pentanoate + coenzyme A(4-) + H+ in the peroxisome. acyl-CoA hydrolase (3.1.2.2|3.1.2.20), no gene assigned.
- ATP(4-) + coenzyme A(4-) + hexanoate => AMP(2-) + hexanoyl-CoA(4-) + diphosphate(3-) in the peroxisome. medium-chain acyl-CoA ligase (6.2.1.1|6.2.1.2), no gene assigned.
- water + hexanoyl-CoA(4-) => coenzyme A(4-) + H+ + hexanoate in the peroxisome. acyl-CoA hydrolase (3.1.2.2|3.1.2.20), no gene assigned.
- ATP(4-) + coenzyme A(4-) + (3Z)-octenoate => AMP(2-) + (3Z)-octenoyl-CoA + diphosphate(3-) in the peroxisome. long-chain-fatty-acid:CoA ligase (AMP-forming) (6.2.1.3), no gene assigned.
- ATP(4-) + coenzyme A(4-) + (9Z,12Z,15Z)-alpha-linolenate + 2 H+ => AMP(2-) + (9Z,12Z,15Z)-alpha-linolenoyl-CoA + diphosphate(3-) in the peroxisome. long-chain-fatty-acid:CoA ligase (AMP-forming) (6.2.1.3), no gene assigned.
- water + (9Z,12Z,15Z)-alpha-linolenoyl-CoA => coenzyme A(4-) + 3 H+ + (9Z,12Z,15Z)-alpha-linolenate in the peroxisome. acyl-CoA hydrolase (3.1.2.2|3.1.2.20), no gene assigned.
- ATP(4-) + coenzyme A(4-) + (9Z,12Z)-linoleate => AMP(2-) + (9Z,12Z)-linoleoyl-CoA + diphosphate(3-) in the peroxisome. long-chain-fatty-acid:CoA ligase (AMP-forming) (6.2.1.3), no gene assigned.
- water + (9Z,12Z)-linoleoyl-CoA => coenzyme A(4-) + H+ + (9Z,12Z)-linoleate in the peroxisome. acyl-CoA thioesterase (3.1.2.2|3.1.2.20), no gene assigned.
- ATP(4-) + coenzyme A(4-) + (9Z)-oleate => AMP(2-) + (9Z)-oleoyl-CoA + diphosphate(3-) + H+ in the peroxisome. long-chain-fatty-acid:CoA ligase (AMP-forming) (6.2.1.3), no gene assigned.
- water + (9Z)-oleoyl-CoA => coenzyme A(4-) + (9Z)-oleate in the peroxisome. oleoyl-CoA hydrolase (3.1.2.2|3.1.2.20), no gene assigned.
- ATP(4-) + coenzyme A(4-) + decanoate => AMP(2-) + decanoyl-CoA + diphosphate(3-) in the peroxisome. long-chain-fatty-acid:CoA ligase (AMP-forming) (6.2.1.3), no gene assigned.
- water + decanoyl-CoA => coenzyme A(4-) + H+ + decanoate in the peroxisome. acyl-CoA hydrolase (3.1.2.2|3.1.2.20), no gene assigned.
- ATP(4-) + coenzyme A(4-) + undecanoate => AMP(2-) + diphosphate(3-) + undecanoyl-CoA + 2 H+ in the peroxisome. long-chain-fatty-acid:CoA ligase (AMP-forming) (6.2.1.3), no gene assigned.
- undecanoyl-CoA + water + H+ => undecanoate + coenzyme A(4-) in the peroxisome. acyl-CoA hydrolase (3.1.2.2|3.1.2.20), no gene assigned.
- ATP(4-) + coenzyme A(4-) + dodecanoate => AMP(2-) + dodecanoyl-CoA + diphosphate(3-) in the peroxisome. long-chain-fatty-acid:CoA ligase (AMP-forming) (6.2.1.3), no gene assigned.
- water + dodecanoyl-CoA => coenzyme A(4-) + H+ + dodecanoate in the peroxisome. acyl-CoA hydrolase (3.1.2.2|3.1.2.19|3.1.2.20), no gene assigned.
- ATP(4-) + coenzyme A(4-) + tridecanoate => AMP(2-) + diphosphate(3-) + tridecanoyl-CoA in the peroxisome. long-chain-fatty-acid:CoA ligase (AMP-forming) (6.2.1.3), no gene assigned.
- tridecanoyl-CoA + water => tridecanoate + coenzyme A(4-) + H+ in the peroxisome. acyl-CoA hydrolase (3.1.2.2|3.1.2.20), no gene assigned.
- ATP(4-) + coenzyme A(4-) + tetradecanoate => AMP(2-) + diphosphate(3-) + myristoyl-CoA(4-) in the peroxisome. long-chain-fatty-acid:CoA ligase (AMP-forming) (6.2.1.3), no gene assigned.
- water + myristoyl-CoA(4-) => coenzyme A(4-) + H+ + tetradecanoate in the peroxisome. long-chain fatty-acyl-CoA hydrolase (3.1.2.2|3.1.2.20), no gene assigned.
- ATP(4-) + coenzyme A(4-) + pentadecanoate => AMP(2-) + diphosphate(3-) + pentadecanoyl-CoA in the peroxisome. long-chain-fatty-acid:CoA ligase (AMP-forming) (6.2.1.3), no gene assigned.
- pentadecanoyl-CoA + water => pentadecanoate + coenzyme A(4-) + H+ in the peroxisome. acyl-CoA hydrolase (3.1.2.2|3.1.2.20), no gene assigned.
- ATP(4-) + coenzyme A(4-) + palmitate => AMP(2-) + palmitoyl-CoA(4-) + diphosphate(3-) in the peroxisome. long-chain-fatty-acid---CoA ligase (6.2.1.3), no gene assigned.
- ATP(4-) + coenzyme A(4-) + (9Z)-hexadecenoate => AMP(2-) + (9Z)-palmitoleoyl-CoA + diphosphate(3-) in the peroxisome. long-chain-fatty-acid---CoA ligase (6.2.1.3), no gene assigned.
- water + (9Z)-palmitoleoyl-CoA => coenzyme A(4-) + H+ + (9Z)-hexadecenoate in the peroxisome. palmitoyl-CoA hydrolase (3.1.2.2|3.1.2.20), no gene assigned.
- ATP(4-) + coenzyme A(4-) + H+ + stearate => AMP(2-) + diphosphate(3-) + stearoyl-CoA(4-) in the peroxisome. long-chain-fatty-acid---CoA ligase (6.2.1.3), no gene assigned.
- water + stearoyl-CoA(4-) => coenzyme A(4-) + 2 H+ + stearate in the peroxisome. stearoyl-CoA hydrolase (3.1.2.2|3.1.2.20), no gene assigned.
- ATP(4-) + behenate + coenzyme A(4-) => AMP(2-) + behenoyl-CoA(4-) + diphosphate(3-) in the peroxisome. long-chain-fatty-acid---CoA ligase (6.2.1.3), no gene assigned.
- ATP(4-) + coenzyme A(4-) + heptanoate => AMP(2-) + heptanoyl-CoA + diphosphate(3-) in the peroxisome. long-chain-fatty-acid---CoA ligase (6.2.1.3), no gene assigned.
- heptanoyl-CoA + water => heptanoate + coenzyme A(4-) + H+ in the peroxisome. acyl-CoA hydrolase (3.1.2.2|3.1.2.20), no gene assigned.
- ATP(4-) + coenzyme A(4-) + octanoate => AMP(2-) + octanoyl-CoA(4-) + diphosphate(3-) in the peroxisome. long-chain-fatty-acid---CoA ligase (6.2.1.3), no gene assigned.
- water + octanoyl-CoA(4-) => coenzyme A(4-) + H+ + octanoate in the peroxisome. acyl-CoA hydrolase (3.1.2.2|3.1.2.20), no gene assigned.
- ATP(4-) + coenzyme A(4-) + nooate => AMP(2-) + nooyl-CoA + diphosphate(3-) in the peroxisome. long-chain-fatty-acid---CoA ligase (6.2.1.3), no gene assigned.
- nooyl-CoA + water => nooate + coenzyme A(4-) + H+ in the peroxisome. acyl-CoA hydrolase (3.1.2.2|3.1.2.20), no gene assigned.
- water + 1-phosphatidyl-1D-myo-inositol 3,5-bisphosphate(5-) => hydrogenphosphate + 1-phosphatidyl-1D-myo-inositol 3-phosphate(3-) in the cytosol. phosphatidylinositol 3.5-bisphosphate 5-phosphatase (3.1.3.-), no gene assigned.
- water + 1-phosphatidyl-1D-myo-inositol 4-phosphate(3-) => hydrogenphosphate + 1-phosphatidyl-1D-myo-inositol(1-) in the cytosol. phosphatidyl-myo-inositol-4-phosphate 4-phosphohydrolase (3.1.3.-), no gene assigned.
- ceramide D (C26) + 1-phosphatidyl-1D-myo-inositol(1-) => 1,2-diacyl-sn-glycerol + inositol phosphorylceramide, ceramide-4 (26C) in the cytosol. inositol phosphorylceramide synthase (2.7.1.-), no gene assigned.
- 1,2-diacyl-sn-glycerol + water => 2-monoglyceride + fatty acid in the cytosol. triacylglycerol lipase (3.1.1.3), encoded by NP_013015.1.
- 2-monoglyceride <=> 1-acylglycerol in the cytosol. artificial, no gene assigned.
- GDP-alpha-D-mannose(2-) + inositol phosphorylceramide, ceramide-4 (26C) => GDP(3-) + H+ + mannose-inositol phosphorylceramide, ceramide-4 (26C) in the cytosol. Mannosyl phosphorylinositol ceramide synthase (2.4.1.-), no gene assigned.
- water + mannose-inositol phosphorylceramide, ceramide-4 (26C) => ceramide D (C26) + D-mannose inositol phosphate 1 in the cytosol. phospholipase C-type activity (3.1.4.3) (EC 3.1.4.-), no gene assigned.
- mannose-inositol phosphorylceramide, ceramide-4 (26C) => 1.1325 mannosylinositol phosphorylceramide backbone + 0.68118 chain in the cytosol. mannosylinositol phosphorylceramide D (C26) SLIME rxn, no gene assigned.
- inositol phosphorylceramide, ceramide-4 (26C) => 0.97032 inositol-P-ceramide backbone + 0.68118 chain in the cytosol. inositol-P-ceramide D (C26)  SLIME rxn, no gene assigned.
- 1-phosphatidyl-1D-myo-inositol(1-) => 0.80903 1-phosphatidyl-1D-myo-inositol backbone + 0.51084 chain in the cytosol. 1-phosphatidyl-1D-myo-inositol SLIME rxn, no gene assigned.
- 1-acyl-sn-glycerol 3-phosphate + water => 1-acylglycerol + hydrogenphosphate in the cytosol. 1-acyl-sn-glycerol 3-phosphate phosphohydrolase (3.1.3.2|3.1.3.106), encoded by NP_010260.1 or NP_012087.1 or NP_009650.1 or NP_009651.3 or NP_009434.1.
- water + phosphatidate => 1,2-diacyl-sn-glycerol + hydrogenphosphate in the cytosol. (3.1.3.4), encoded by NP_013888.1.
- sphingosine 1-phosphate(1-) + water => sphingosine(1+) + hydrogenphosphate in the cytosol. (3.1.3.4|3.1.3.-), encoded by NP_013888.1.
- water + UMP(2-) => aldehydo-D-ribose 5-phosphate(2-) + uracil in the cytosol. uracil phosphoribosyltransferas (3.2.2.-) (EC 2.4.2.9), encoded by NP_011996.2.
- water + adenosine 3',5'-bismonophosphate(4-) => AMP(2-) + hydrogenphosphate in the cytosol. adenosine-3'.5'-bisphosphate 3'-phosphohydrolase (3.1.3.7), encoded by NP_014577.1.
- ADP ribose 1''-phosphate + water => ADP-D-ribose(2-) + hydrogenphosphate in the cytosol. (3.1.3.84), encoded by NP_009578.1.
- ADP-D-ribose(2-) + water => AMP(2-) + aldehydo-D-ribose 5-phosphate(2-) + 2 H+ in the cytosol. (3.6.1.13|3.6.1.21|3.6.1.53|3.6.1.-), no gene assigned.
- pseudouridine 5'-phosphate(2-) + water => pseudouridine + hydrogenphosphate in the cytosol. pseudouridine-5'-phosphate phosphohydrolase (3.1.3.96), encoded by NP_012891.4.
- water + maltotriose => maltose + alpha-D-glucose in the cytosol. Alpha-glucosidase (EC 3.2.1.20), encoded by NP_014485.1 or NP_011808.3 or NP_009858.3 or NP_011803.3 or NP_012319.1 or NP_012314.1 or NP_012096.1.
- water + maltose => 2 alpha-D-glucose in the cytosol. (3.2.1.21), encoded by NP_012528.1.
- water + sucrose => D-fructose + alpha-D-glucose in the cytosol. sucrose glucohydrolase (3.2.1.20|3.2.1.26|3.2.1.48|3.2.1.10), encoded by NP_014485.1 or NP_011808.3 or NP_009858.3 or NP_011803.3 or NP_012319.1 or NP_012314.1 or NP_012096.1 or NP_012104.1.
- dATP(4-) + D-fructose => dADP(3-) + beta-D-fructofuranose 6-phosphate(2-) + H+ in the cytosol. dATP:D-fructose 6-phosphotransferase (2.7.1.1), encoded by NP_011261.1 or NP_010804.3 or NP_116711.3 or NP_009890.1.
- D-fructose + ITP(4-) => beta-D-fructofuranose 6-phosphate(2-) + H+ + IDP(3-) in the cytosol. ITP:D-fructose 6-phosphotransferase (2.7.1.1), encoded by NP_011261.1 or NP_010804.3 or NP_116711.3 or NP_009890.1.
- water + sucrose => D-fructose + alpha-D-glucose in the extracellular. sucrose glucohydrolase (3.2.1.20|3.2.1.26|3.2.1.48|3.2.1.10), no gene assigned.
- cellobiose + water => 2 alpha-D-glucose in the cytosol. cellobiose glucosidase (3.2.1.21), encoded by NP_012528.1.
- acetamide + water => acetate + ammonium in the cytosol. Acetamide amidohydrolase (3.5.1.4), encoded by NP_013521.3 or NP_010528.3.
- N(6)-acetyl-L-lysine + water <=> acetate + L-lysinium in the cytosol. lysyl oxidase (3.5.1.98), encoded by NP_015209.1 or NP_014377.1.
- acetate + H+ + benzyl alcohol <=> water + benzyl acetate in the cytosol. benzyl-acetate esterase, c (EC 3.1.-.-), no gene assigned.
- N(6)-acetyl-L-lysine + water <=> acetate + L-lysinium in the nucleus. lysyl oxidase (3.5.1.98), encoded by NP_015209.1 or NP_014377.1.
- P(1),P(4)-bis(5'-adenosyl) tetraphosphate(4-) + water => AMP(2-) + ATP(4-) + 2 H+ in the cytosol. (3.6.1.17|3.6.1.40.5), encoded by NP_010158.1.
- ATP(4-) + 1D-myo-Inositol 1,3,4,5,6-pentakisphosphate => ADP(3-) + H+ + myo-inositol hexakisphosphate(12-) in the cytosol. 5-Diphosphoinositol pentakisphosphate diphosphohydrolase(2.7.4.21|2.7.4.24|3.6.1.52|3.6.1.60), encoded by NP_010300.3.
- GTP(4-) + water => GDP(3-) + H+ + hydrogenphosphate in the cytosol. (3.6.1.5|3.6.5.1|3.6.5.2|3.6.5.3|3.6.5.4|3.6.5.5|3.6.5.6), encoded by NP_013100.1 or NP_015413.1.
- water + 1,5-bis(diphospho)-1D-myo-inositol 2,3,4,6-tetrakisphosphate(13-) => 2 H+ + hydrogenphosphate + 1-diphospho-1D-myo-inositol 2,3,4,5,6-pentakisphosphate(13-) in the cytosol. (3.6.1.52), no gene assigned.
- GTP(4-) + 2 water => GMP(2-) + 2 H+ + 2 hydrogenphosphate in the cytosol. Apyrase(3.6.1.5), no gene assigned.
- 2-isopropylmaleate(2-) + water <=> 3-carboxy-2-hydroxy-4-methylpentanoate in the cytosol. (2R,3S)-3-isopropylmalate hydro-lyase (2-isopropylmaleate-forming) (4.2.1.33), encoded by NP_011506.1.
- 4.9208 Chitin monomer => chitin 1 g in the cytosol. artificial, no gene assigned.
- 0.954 dATP(4-) + 0.636 dCTP(4-) + 0.636 dGTP(4-) + 0.954 dTTP(4-) + water + 3.179 H+ => DNA 1 g + 3.179 diphosphate(3-) in the cytosol. artificial, no gene assigned.
- 6.1736 (1->3)-beta-D-glucan => (1->3)-beta-D-glucan 1 g in the cytosol. artificial, no gene assigned.
- 6.1736 Mannan => Mannan in the cytosol. artificial, no gene assigned.
- 1.1252 Ala-tRNA(Ala) + 0.3941 Arg-tRNA(Arg) + 0.2494 Asn-tRNA(Asn) + 0.7296 Asp-tRNA(Asp) + 0.0162 Cys-tRNA(Cys) + 0.2585 Gln-tRNA(Gln) + 0.7402 Glu-tRNA(Glu) + 0.7122 Gly-tRNA(Gly) + 18.0785 GTP(4-) + 19.0785 water + 0.1626 His-tRNA(His) + 0.4726 Ile-tRNA(Ile) + 0.7269 Leu-tRNA(Leu) + 0.7019 Lys-tRNA(Lys) + 0.1243 Met-tRNA(Met) + 0.3284 Phe-tRNA(Phe) + 0.4039 Pro-tRNA(Pro) + 0.4547 Ser-tRNA(Ser) + 0.4694 Thr-tRNA(Thr) + 0.0697 Trp-tRNA(Trp) + 0.2502 Tyr-tRNA(Tyr) + 0.649 Val-tRNA(Val) => 18.0785 GDP(3-) + 26.7439 H+ + 18.0785 hydrogenphosphate + protein + 1.1252 TRNA(Ala) + 0.3941 TRNA(Arg) + 0.2494 TRNA(Asn) + 0.7296 TRNA(Asp) + 0.0162 TRNA(Cys) + 0.2585 TRNA(Gln) + 0.7402 tRNA(Glu) + 0.7122 TRNA(Gly) + 0.1626 TRNA(His) + 0.4726 TRNA(Ile) + 0.7269 TRNA(Leu) + 0.7019 TRNA(Lys) + 0.1243 TRNA(Met) + 0.3284 TRNA(Phe) + 0.4039 TRNA(Pro) + 0.4547 TRNA(Ser) + 0.4694 TRNA(Thr) + 0.0697 TRNA(Trp) + 0.2502 TRNA(Tyr) + 0.649 TRNA(Val) in the cytosol. artificial, no gene assigned.
- 2.52112 ergosterol => ergosterol 1 g in the endoplasmic reticulum. artificial, no gene assigned.
- 0.96 ergosterol 1 g + 0.04 zymosterol => sterol in the endoplasmic reticulum. artificial, no gene assigned.
- 2.59985 zymosterol => zymosterol in the endoplasmic reticulum. artificial, no gene assigned.
- 2.9211 alpha,alpha-trehalose => Trehalose 1 g in the cytosol. artificial, no gene assigned.
- H+ (hi_m) => H+ (h_m) in the mitochondrion. proton leakage, no gene assigned.
- 3-carboxy-4-methyl-2-oxopentanoate + H+ => 4-methyl-2-oxopentanoate + carbon dioxide in the cytosol. spontaneous, no gene assigned.
- 2-trans,6-trans-farnesyl diphosphate(3-) + water + ferroheme b => diphosphate(3-) + Fe(II)-heme o in the mitochondrion. 2.5.1.141, encoded by NP_015153.1.
- (3S)-3-hydroxy-L-aspartate => ammonium + oxaloacetate(2-) in the cytosol. 4.3.1.-|4.3.1.16, no gene assigned.
- (S)-3-hydroxy-3-methylglutaryl-CoA + water + H+ => 3-hydroxy-3-methylglutarate + coenzyme A(4-) in the cytosol. 3.1.2.27|3.1.2.5, no gene assigned.
- 1-chloro-2,4-dinitrobenzene + reduced glutathione => 2,4-dinitrophenyl-S-glutathione + chloride + 2 H+ in the cytosol. 2.5.1.18, encoded by NP_014170.1.
- 2-(glutathione-S-yl)-hydroquinone + reduced glutathione + H+ => oxidized glutathione + hydroquinone in the cytosol. 1.8.5.-|1.8.5.7, encoded by NP_011670.3 or NP_013977.1 or NP_013002.3 or NP_011343.1.
- 2-oxoglutaramate + water => 2-oxoglutarate + ammonium in the cytosol. 3.5.1.-|3.5.1.3, no gene assigned.
- 2-oxosuccinamate + water => ammonium + oxaloacetate(2-) in the cytosol. 3.5.1.-|3.5.1.3, no gene assigned.
- 3-(carbamoylamino)propanoate + 2 H+ + water => beta-alanine zwitterion + carbon dioxide + ammonium in the cytosol. 3.5.1.-|3.5.1.6, encoded by NP_012409.1.
- 5-methyltetrahydropteroyltri-L-glutamate(4-) + L-homocysteine zwitterion => L-methionine zwitterion + tetrahydropteroyltri-L-glutamate(4-) in the cytosol. 2.1.1.14, encoded by NP_011015.3.
- water + L-methionine zwitterion + oxidized thioredoxin <=> 2 H+ + reduced thioredoxin + L-methionine (R)-S-oxide in the cytosol. L-methionine:thioredoxin-disulfide S-oxidoreductase (EC 1.8.4.11, 1.8.4.13), encoded by NP_010960.1.
- 2-oxo-3-sulfanylpropanoate + reduced thioredoxin => oxidized thioredoxin + H+ + hydrogen sulfide + pyruvate in the cytosol. 2.8.1.-|2.8.1.2, encoded by NP_014894.3.
- aldehydo-D-galactose 6-phosphate => D-tagatofuranose 6-bisphosphate in the cytosol. 5.3.1.-|5.3.1.26, no gene assigned.
- all-trans-retinol + NADP(3-) => All-trans-Retinal + H+ + NADPH(4-) in the peroxisome. 1.1.1.300, no gene assigned.
- D-arabinose 5-phosphate => D-ribulose 5-phosphate in the cytosol. 5.3.1.-|5.3.1.13, no gene assigned.
- water + dioxygen + sulfite => hydrogen peroxide + sulfate in the peroxisome. 1.8.3.-|1.8.3.1, no gene assigned.
- L-proline zwitterion => D-proline in the cytosol. 5.1.1.-|5.1.1.4, no gene assigned.
- L-serine zwitterion => D-serine in the cytosol. 5.1.1.-|5.1.1.18, no gene assigned.
- D-serine => ammonium + pyruvate in the cytosol. 4.3.1.-|4.3.1.18, encoded by NP_011319.2.
- Urea => cyanamide + water in the cytosol. 4.2.1.69, encoded by NP_014064.1 or NP_116594.1.
- 2-hexaprenyl-6-methoxyphenol + dioxygen + NADPH(4-) + H+ => 2-Hexaprenyl-6-methoxy-1,4-benzoquinone + NADP(3-) + water in the mitochondrion. 1.14.15.46|1.14.15.45, no gene assigned.
- (S)-lactate + ethanol + H+ <=> water + ethyl (2S)-lactate in the cytosol. ethyl-(2S)-lactate esterase, c (EC 3.1.-.-), no gene assigned.
- ethanol + H+ + benzoate(1-) <=> water + ethyl benzoate in the cytosol. ethyl-benzoate esterase, c (EC 3.1.-.-), no gene assigned.
- ethanol + H+ + 2-methylbutyrate <=> water + ethyl 2-methylbutyrate in the cytosol. ethyl-2-methylbutyrate esterase, c (EC 3.1.-.-), no gene assigned.
- dimethylallyl phosphate + FMNH2 <=> hydrogenphosphate + prenyl-FMNH2 in the cytosol. flavin prenyltransferase (EC 2.5.1.129), no gene assigned.
- water + episterol ester => H+ + (9Z)-hexadecenoate + 9xi-episterol in the cytosol. episteryl ester hydrolase (16:1) (EC 3.1.1.13), encoded by NP_013015.1.
- water + fecosterol ester => H+ + (9Z)-hexadecenoate + fecosterol in the cytosol. fecosterol ester hydrolase (16:1) (EC 3.1.1.13), encoded by NP_013015.1.
- water + lanosterol ester => H+ + (9Z)-hexadecenoate + lanosterol in the cytosol. lanosterol ester hydrolase (16:1) (EC 3.1.1.13), encoded by NP_013015.1.
- water + zymosterol ester => H+ + (9Z)-hexadecenoate + zymosterol in the cytosol. zymosterol ester hydrolase (16:1) (EC 3.1.1.13), encoded by NP_013015.1.
- water + cholesterol ester => H+ + (9Z)-hexadecenoate + cholesterol in the cytosol. cholesterol ester hydrolase (16:1) (EC 3.1.1.13), encoded by NP_013015.1.
- ergosterol ester => 0.66111 ergosterol ester backbone + 0.28247 chain in the cytosol. epysteryl ester SLIME rxn, no gene assigned.
- 3-sn-phosphatidyl-L-serine(1-) => 0.73396 phosphatidyl-L-serine backbone + 0.51084 chain in the cytosol. phosphatidyl-L-serine SLIME rxn, no gene assigned.
- 1,2-diacyl-sn-glycero-3-phosphocholine => 0.73204 phosphatidylcholine backbone + 0.51084 chain in the cytosol. phosphatidylcholine (1-16:0, 2-16:1) [endoplasmic reticulum membrane] SLIME rxn, no gene assigned.
- phosphatidylethanolamine zwitterion => 0.68995 phosphatidylethanolamine backbone + 0.51084 chain in the cytosol. phosphatidylethanolamine (1-16:0, 2-16:1) [endoplasmic reticulum membrane] SLIME rxn, no gene assigned.
- triglyceride => 0.80532 triglyceride backbone + 0.76727 chain in the cytosol. phosphatidylethanolamine (1-16:0, 2-16:1) [endoplasmic reticulum membrane] SLIME rxn, no gene assigned.
- octanal + H+ + NADH(2-) => octan-1-ol + NAD(1-) in the mitochondrion. 1-Octanol:NAD+ oxidoreductase (1.1.1.1|1.1.1.73), encoded by NP_013800.1.
- (R)-dihydrolipoamide + NAD(1-) <=> H+ + (R)-lipoamide + NADH(2-) in the mitochondrion. Dihydrolipoamide:NAD+ oxidoreductase (1.8.1.4), encoded by NP_116635.1.
- 2-hexaprenyl-6-methoxy-3-methyl-1,4-benzoquinone + H+ + NADH(2-) + dioxygen => 2-hexaprenyl-5-hydroxy-6-methoxy-3-methyl-1,4-benzoquinone + water + NAD(1-) in the mitochondrion. (1.14.13.-), no gene assigned.
- H+ + NADH(2-) + ubiquinone-6 => NAD(1-) + ubiquinol-6 in the mitochondrion. NADH:ubiquinone oxidoreductase (1.6.5.2|1.6.5.9|1.6.5.11 ), encoded by NP_013586.1 or NP_010198.1 or NP_013865.1.
- sn-glycerol 3-phosphate(2-) + FAD(3-) + H+ => glycerone phosphate + FADH2(2-) in the mitochondrion. sn-glycerol 3-phosphate:ubiquinone oxidoreductase (1.1.5.3), encoded by NP_012111.1.
- FADH2(2-) + ubiquinone-6 <=> FAD(3-) + H+ + ubiquinol-6 in the mitochondrion. Electron-transferring-flavoprotein:ubiquinone oxidoreductase (1.5.5.1), encoded by NP_015001.1.
- 2-oxoglutarate + (S)-malate <=> (R)-2-hydroxyglutarate + oxaloacetate(2-) in the mitochondrion. (1.1.99.40), encoded by NP_010103.1.
- (R)-2-hydroxyglutarate + pyruvate => 2-oxoglutarate + (R)-lactate in the mitochondrion. (R)-2-hydroxyglutarate:pyruvate oxidoreductase [(R)-lactate-forming] (1.1.99.40), encoded by NP_010103.1.
- 2 ferrocytochrome c + hydrogen peroxide => 2 ferricytochrome c + 2 water in the mitochondrion. ferrocytochrome-c:hydrogen-peroxide oxidoreductase (1.11.1.5), encoded by NP_012992.1.
- 2 ferricytochrome c + 4 H+ + ubiquinol-6 => 2 ferrocytochrome c + 4 H+ + ubiquinone-6 in the mitochondrion. Complex III (7.1.1.8) (EC 1.10.2.2), encoded by NP_010890.3.
- 4 ferrocytochrome c + 8 H+ + dioxygen => 4 ferricytochrome c + 2 water + 4 H+ in the mitochondrion. Complex IV - Ferrocytochrome-c:oxygen oxidoreductase (1.7.2.1|1.9.3.1) (EC 7.1.1.9), encoded by NP_009306.1.